One subsystem of EMBL GEMs Neisseria meningitidis MC58, a genome-scale metabolic model of Neisseria meningitidis MC58: 4 reactions and 5 genes.
The model file names no subsystems; reactions are grouped by the subsystem or pathway that their identifiers have in BiGG, VMH, KEGG or MetaCyc, so a group may be only a fragment of its pathway.

1. Malic enzyme (NADP), EC 1.1.1.40
   L-Malate + NADP+ → CO2 + NADPH + Pyruvate  (cytosol)
   Genes: NP_273713.1

2. Inorganic diphosphatase, EC 3.6.1.1
   H2O + Diphosphate → H+ + 2 Phosphate  (cytosol)
   Genes: NP_273684.1 or NP_274476.1 or NP_274492.1

3. Inorganic triphosphatase, EC 3.6.1.25
   H2O + Inorganic triphosphate → H+ + Phosphate + Diphosphate  (cytosol)
   Genes: NP_274476.1 or NP_274492.1

4. Phosphoenolpyruvate carboxylase, EC 4.1.1.31
   CO2 + H2O + Phosphoenolpyruvate → H+ + Oxaloacetate + Phosphate  (cytosol)
   Genes: NP_275051.1

Subsystem: Anaplerotic Reactions